Path2Models BMID000000140820: Reactions with no subsystem (part 4 of 5)
Organism: Coxiella burnetii (strain CbuK_Q154)
658 reactions and 344 genes.

- 4α-carboxy-4β-methyl-5α-cholesta-8-en-3β-ol + NADP(+) <=> 4α-methyl-5α-cholesta-8-en-3-one + CO(2) + NADPH in the intracellular. MNXR64129_i (EC 1.1.1.170), no gene assigned.
- H(+) + 4α-methyl-5α-cholesta-8-en-3-one + NADPH <=> 4alpha-methylcholest-8-en-3beta-ol + NADP(+) in the intracellular. MNXR24658_i (EC 1.1.1.270), no gene assigned.
- H(+) + dioxygen + 4alpha-methylcholest-8-en-3beta-ol + NADPH <=> 4α-hydroxymethyl-5α-cholesta-8-en-3β-ol + H2O + NADP(+) in the intracellular. MNXR64133_i, no gene assigned.
- H(+) + 4α-hydroxymethyl-5α-cholesta-8-en-3β-ol + dioxygen + NADPH <=> 4α-formyl-5α-cholesta-8-en-3β-ol + 2 H2O + NADP(+) in the intracellular. MNXR64134_i, no gene assigned.
- H(+) + zymosterone + NADPH <=> NADP(+) + zymosterol in the intracellular. MNXR1028_i (EC 1.1.1.270, 1.1.1.51), no gene assigned.
- H2O + 4α-carboxy-4β-methyl-5α-cholesta-8,24-dien-3β-ol + NADP(+) <=> dioxygen + NADPH + 4α-formyl-4β-methyl-5α-cholesta-8,24-dien-3β-ol in the intracellular. MNXR56303_i, no gene assigned.
- 2 H2O + NADP(+) + 4α-formyl-4β-methyl-5α-cholesta-8,24-dien-3β-ol <=> H(+) + dioxygen + NADPH + 4α-hydroxymethyl-4β-methyl-5α-cholesta-8,24-dien-3β-ol in the intracellular. MNXR5980_i, no gene assigned.
- H2O + NADP(+) + 4α-hydroxymethyl-4β-methyl-5α-cholesta-8,24-dien-3β-ol <=> H(+) + dioxygen + NADPH + 14-demethyllanosterol in the intracellular. MNXR6064_i (EC 1.14.13.72), no gene assigned.
- dioxygen + NADPH + 14-oxolanosterol <=> 4,4-dimethyl-5alpha-cholesta-8,14,24-trien-3beta-ol + H2O + formate + NADP(+) in the intracellular. MNXR24664_i, no gene assigned.
- H2O + GTP <=> H(+) + formate + 7,8-dihydroneopterin 3'-triphosphate(4-) in the intracellular. GTP 7,8-8,9-dihydrolase (EC 3.5.4.16), encoded by MetaCyc_GHWU_662_MONOMER.
- H2O + formate + NADP(+) + 4,4-dimethyl-5-α-cholesta-8,14-dien-3-β-ol <=> 4,4-dimethyl-14α-formyl-5α-cholesta-8-en-3β-ol + dioxygen + NADPH in the intracellular. MNXR24631_i, no gene assigned.
- H(+) + 4,4-dimethyl-14α-hydroxymethyl-5α-cholesta-8-en-3β-ol + dioxygen + NADPH <=> 4,4-dimethyl-14α-formyl-5α-cholesta-8-en-3β-ol + 2 H2O + NADP(+) in the intracellular. MNXR24630_i, no gene assigned.
- 2 H2O + NADP(+) + 14-oxolanosterol <=> H(+) + dioxygen + NADPH + 14-hydroxylanosterol in the intracellular. MNXR5779_i, no gene assigned.
- H2O + NADP(+) + 14-hydroxylanosterol <=> H(+) + dioxygen + NADPH + lanosterol in the intracellular. MNXR64137_i, no gene assigned.
- H(+) + NADPH + lanosterol <=> 24,25-dihydrolanosterol + NADP(+) in the intracellular. MNXR64112_i (EC 1.3.1.72), no gene assigned.
- H(+) + dioxygen + 24,25-dihydrolanosterol + NADPH <=> 4,4-dimethyl-14α-hydroxymethyl-5α-cholesta-8-en-3β-ol + H2O + NADP(+) in the intracellular. MNXR24629_i, no gene assigned.
- H(+) + NADPH + 5α-cholesta-8-en-3-one <=> 5alpha-cholest-8-en-3beta-ol + NADP(+) in the intracellular. MNXR10062_i (EC 1.1.1.270), no gene assigned.
- 4α-formyl-4β-methyl-5α-cholesta-8-en-3β-ol + dioxygen + NADPH <=> 4α-carboxy-4β-methyl-5α-cholesta-8-en-3β-ol + H2O + NADP(+) in the intracellular. MNXR64128_i, no gene assigned.
- H(+) + 4α-hydroxymethyl-4β-methyl-5α-cholesta-8-en-3β-ol + dioxygen + NADPH <=> 4α-formyl-4β-methyl-5α-cholesta-8-en-3β-ol + 2 H2O + NADP(+) in the intracellular. MNXR64119_i, no gene assigned.
- H(+) + dioxygen + 4,4-dimethyl-5α-cholesta-8-en-3-β-ol + NADPH <=> 4α-hydroxymethyl-4β-methyl-5α-cholesta-8-en-3β-ol + H2O + NADP(+) in the intracellular. MNXR64118_i, no gene assigned.
- H(+) + NADPH + 4,4-dimethyl-5-α-cholesta-8,14-dien-3-β-ol <=> NADP(+) + 4,4-dimethyl-5α-cholesta-8-en-3-β-ol in the intracellular. MNXR10061_i (EC 1.3.1.70), encoded by MetaCyc_GHWU_1023_MONOMER.
- 2 NADPH + 5-dehydro episterol <=> 24-methylenecholesterol + 2 NADP(+) in the intracellular. MNXR63314_i (EC 1.3.1.21), encoded by MetaCyc_GHWU_1023_MONOMER.
- 24-methyldesmosterol <=> 24-methylenecholesterol in the intracellular. MNXR22591_i, no gene assigned.
- H(+) + NADPH + 7-dehydrodesmosterol <=> NADP(+) + desmosterol in the intracellular. MNXR1551_i (EC 1.3.1.21), encoded by MetaCyc_GHWU_1023_MONOMER.
- 5-dehydroavenasterol + 2 NADPH <=> isofucosterol + 2 NADP(+) in the intracellular. MNXR22589_i (EC 1.3.1.21), encoded by MetaCyc_GHWU_1023_MONOMER.
- isofucosterol <=> Δ24-25-sitosterol in the intracellular. MNXR22590_i, no gene assigned.
- dioxygen + 3,3'-dimethoxystilbene-4,4'-diol <=> 2 vanillin in the intracellular. 1,2-bis(4-hydroxy-3-methoxyphenyl)ethylene:oxygen oxidoreductase (alpha-beta-bond-cleaving) (EC 1.13.11.43), encoded by MetaCyc_GHWU_829_MONOMER.
- H(+) + N(2)-formyl-N(1)-(5-phospho-D-ribosyl)glycinamide(2-) + ADP + phosphate <=> ATP + formate + N(1)-(5-phospho-D-ribosyl)glycinamide(1-) in the intracellular. glycinamide ribonucleotide transformylase (EC 2.1.2.-), no gene assigned.
- H2O + formyl-L-methionyl peptide <=> H(+) + formate + methionyl peptide in the intracellular. Formyl-L-methionyl peptide amidohydrolase (EC 3.5.1.88), encoded by MetaCyc_GHWU_178_MONOMER.
- H(+) + a dodecanoyl-[acp] + malonyl-CoA <=> CoA + CO(2) + a 3-oxo-myristoyl-[acp] in the intracellular. MNXR63796_i (EC 2.3.1.41), encoded by MetaCyc_GHWU_222_MONOMER or MetaCyc_GHWU_1357_MONOMER or MetaCyc_GHWU_1363_MONOMER.
- H(+) + 4-methyl-2-oxopentanoate + an [apo BCAA dehydrogenase E2 protein] N6-lipoyl-L-lysine <=> a [apo BCAA dehydrogenase E2 protein] N6-S-[3-methylbutanoyl]dihydrolipoyl-L-lysine + CO(2) in the intracellular. MNXR61998_i (EC 1.2.4.4), no gene assigned.
- NADH(2-) + 3-ammonio-2-oxopropyl phosphate(1-) + CO(2) <=> 4-(phosphonooxy)-L-threonine + NAD(+) in the intracellular. 4-(phosphonooxy)threonine:NAD oxidoreductase (EC 1.1.1.262), encoded by MetaCyc_GHWU_2026_MONOMER.
- H(+) + NADH(2-) + a [2-oxoglutarate dehydrogenase E2 protein] N6-lipoyl-L-lysine <=> a [2-oxoglutarate dehydrogenase E2 protein] N6-dihydrolipoyl-L-lysine + NAD(+) in the intracellular. MNXR22917_i (EC 1.8.1.4), encoded by MetaCyc_GHWU_1392_MONOMER.
- H(+) + NADH(2-) + a [lipoyl-carrier protein] N6-lipoyl-L-lysine <=> a [lipoyl-carrier protein] N6-dihydrolipoyl-L-lysine + NAD(+) in the intracellular. MNXR61473_i (EC 1.8.1.4), encoded by MetaCyc_GHWU_1392_MONOMER.
- NAD(+) <=> cyclic ADP-ribose: C15H20N5O13P2 + nicotinamide in the intracellular. RXN-13872, no gene assigned.
- cyclic ADP-ribose: C15H20N5O13P2 + H2O <=> ADP-D-ribose + H(+) in the intracellular. RXN-13873, no gene assigned.
- CoA + 4-methyl-2-oxopentanoate + NAD(+) <=> NADH(2-) + CO(2) + isovaleryl-CoA in the intracellular. MNXR61624_i (EC 1.2.1.-), encoded by MetaCyc_GHWU_1392_MONOMER.
- an oxidized electron-transfer flavoprotein + isovaleryl-CoA <=> a reduced electron-transfer flavoprotein + 3-methylcrotonyl-CoA in the intracellular. MNXR63858_i (EC 1.3.8.4), encoded by MetaCyc_GHWU_864_MONOMER.
- CoA + 3-methyl-2-oxobutanoate + NAD(+) <=> NADH(2-) + CO(2) + isobutyryl-CoA in the intracellular. 3-methyl-2-oxobutanoate:NAD+ oxidoreductase (CoA-mehtylpropanoylating) (EC 1.2.1.25), encoded by MetaCyc_GHWU_1613_MONOMER.
- a cis-delta7-C26:1-[acp] + a malonyl-[acp] <=> a cis-delta9-3-oxo-C28:1-[acp] + CO(2) + holo-[acyl-carrier protein] in the intracellular. MNXR64033_i (EC 2.3.1.41), encoded by MetaCyc_GHWU_222_MONOMER or MetaCyc_GHWU_1357_MONOMER or MetaCyc_GHWU_1363_MONOMER.
- a cis-delta15-C34:1-[acp] + a malonyl-[acp] <=> a cis-delta17-3-oxo-C36:1-[acp] + CO(2) + holo-[acyl-carrier protein] in the intracellular. MNXR64084_i (EC 2.3.1.41), encoded by MetaCyc_GHWU_222_MONOMER or MetaCyc_GHWU_1357_MONOMER or MetaCyc_GHWU_1363_MONOMER.
- a cis-delta17-C36:1-[acp] + a malonyl-[acp] <=> a cis-delta19-3-oxo-C38:1-[acp] + CO(2) + holo-[acyl-carrier protein] in the intracellular. MNXR64009_i (EC 2.3.1.41), encoded by MetaCyc_GHWU_222_MONOMER or MetaCyc_GHWU_1357_MONOMER or MetaCyc_GHWU_1363_MONOMER.
- a cis-delta11-3-oxo-C30:1-[acp] + CO(2) + holo-[acyl-carrier protein] <=> a cis-delta9-C28:1-[acp] + a malonyl-[acp] in the intracellular. MNXR64020_i (EC 2.3.1.41), encoded by MetaCyc_GHWU_222_MONOMER or MetaCyc_GHWU_1357_MONOMER or MetaCyc_GHWU_1363_MONOMER.
- a cis-delta5-C24:1-[acp] + a malonyl-[acp] <=> a cis-delta7-3-oxo-C26:1-[acp] + CO(2) + holo-[acyl-carrier protein] in the intracellular. MNXR64045_i (EC 2.3.1.41), encoded by MetaCyc_GHWU_222_MONOMER or MetaCyc_GHWU_1357_MONOMER or MetaCyc_GHWU_1363_MONOMER.
- CO(2) + a 3-oxo-palmitoyl-[acp] + holo-[acyl-carrier protein] <=> a myristoyl-[acp] + a malonyl-[acp] in the intracellular. MNXR37885_i (EC 2.3.1.41), no gene assigned.
- a cis-delta11-C30:1-[acp] + a malonyl-[acp] <=> a cis-delta13-3-oxo-C32:1-[acp] + CO(2) + holo-[acyl-carrier protein] in the intracellular. MNXR64034_i (EC 2.3.1.41), encoded by MetaCyc_GHWU_222_MONOMER or MetaCyc_GHWU_1357_MONOMER or MetaCyc_GHWU_1363_MONOMER.
- a cis-delta13-C32:1-[acp] + a malonyl-[acp] <=> a cis-delta15-3-oxo-C34:1-[acp] + CO(2) + holo-[acyl-carrier protein] in the intracellular. MNXR64047_i (EC 2.3.1.41), encoded by MetaCyc_GHWU_222_MONOMER or MetaCyc_GHWU_1357_MONOMER or MetaCyc_GHWU_1363_MONOMER.
- a cis-docos-3-enoyl-[acp] + a malonyl-[acp] <=> a cis-delta5-3-oxo-C24:1-[acp] + CO(2) + holo-[acyl-carrier protein] in the intracellular. MNXR64038_i (EC 2.3.1.41), encoded by MetaCyc_GHWU_222_MONOMER or MetaCyc_GHWU_1357_MONOMER or MetaCyc_GHWU_1363_MONOMER.
- CO(2) + a 3-oxoacyl-[acp] + holo-[acyl-carrier protein] <=> a malonyl-[acp] + acyl-[acyl-carrier protein] in the intracellular. MNXR61508_i (EC 2.3.1.41), encoded by MetaCyc_GHWU_222_MONOMER or MetaCyc_GHWU_1357_MONOMER or MetaCyc_GHWU_1363_MONOMER.
- CO(2) + an acetoacetyl-[acp] + holo-[acyl-carrier protein] <=> acetyl-[acyl-carrier protein] + a malonyl-[acp] in the intracellular. MNXR47463_i (EC 2.3.1.41), no gene assigned.
- H(+) + holo-[acyl-carrier protein] + malonyl-CoA <=> CoA + a malonyl-[acp] in the intracellular. MNXR62017_i (EC 2.3.1.39), encoded by MetaCyc_GHWU_1360_MONOMER.
- 1-palmitoyl-sn-glycerol 3-phosphate + a palmitoyl-[acp] <=> dipalmitoyl phosphatidate + holo-[acyl-carrier protein] in the intracellular. MNXR38007_i (EC 2.3.1.51), encoded by MetaCyc_GHWU_216_MONOMER.
- H(+) + a hexanoyl-[acp] + malonyl-CoA <=> CoA + CO(2) + a 3-oxo-octanoyl-[acp] in the intracellular. MNXR63793_i (EC 2.3.1.41), encoded by MetaCyc_GHWU_222_MONOMER or MetaCyc_GHWU_1357_MONOMER or MetaCyc_GHWU_1363_MONOMER.
- H(+) + isobutyryl-CoA + FAD <=> H(+) + FADH2 + methylacrylyl-CoA in the intracellular. MNXR62024_i (EC 1.3.8.-), encoded by MetaCyc_GHWU_864_MONOMER.
- H2O + methylacrylyl-CoA <=> 3-hydroxy-2-methylpropanoyl-CoA(4-) in the intracellular. MNXR62029_i (EC 4.2.1.17), encoded by MetaCyc_GHWU_1259_MONOMER.
- H(+) + CoA + 3-hydroxy-2-isobutyrate <=> 3-hydroxy-2-methylpropanoyl-CoA(4-) + H2O in the intracellular. 3-Hydroxy-2-methylpropanoyl-CoA hydrolase (EC 3.1.2.4), encoded by MetaCyc_GHWU_155_MONOMER.
- H(+) + NADH(2-) + a trans hexadecenoyl-[acp] <=> a palmitoyl-[acp] + NAD(+) in the intracellular. MNXR23954_i (EC 1.3.1.9), no gene assigned.
- H(+) + NADH(2-) + a trans dodec-2-enoyl-[acp] <=> a dodecanoyl-[acp] + NAD(+) in the intracellular. MNXR23952_i (EC 1.3.1.9), no gene assigned.
- H(+) + NADH(2-) + a trans-Δ2-decenoyl-[acp] <=> a decanoyl-[acp] + NAD(+) in the intracellular. MNXR23951_i (EC 1.3.1.9), no gene assigned.
- H(+) + NADH(2-) + a trans hex-2-enoyl-[acp] <=> a hexanoyl-[acp] + NAD(+) in the intracellular. MNXR23949_i (EC 1.3.1.9), no gene assigned.
- H(+) + NADH(2-) + a crotonyl-[acp] <=> a butyryl-[acp] + NAD(+) in the intracellular. MNXR23948_i (EC 1.3.1.9), no gene assigned.
- DNA + NAD(+) + (deoxynucleotides)(m) <=> AMP + beta-nicotinamide D-ribonucleotide + (deoxynucleotides)(m) in the intracellular. MNXR61938_i (EC 6.5.1.2), encoded by MetaCyc_GHWU_1293_MONOMER.
- diphosphate(3-) + AMP + deoxyribonucleotide <=> deoxyribonucleotide + ATP + (deoxynucleotides)(m) in the intracellular. MNXR61937_i (EC 6.5.1.1), encoded by MetaCyc_GHWU_42_MONOMER.
- (6R)-5,10-methylenetetrahydrofolate + H2O <=> formaldehyde + (6S)-5,6,7,8-tetrahydrofolate in the intracellular. R09093, no gene assigned.
- 2 H2O + formaldehyde <=> methanol + hydrogen peroxide in the intracellular. methanol:hydrogen-peroxide oxidoreductase (EC 1.11.1.21, 1.11.1.6, 1.11.1.7), encoded by CbuK_0476.
- H(+) + methanol + salicylate <=> methyl salicylate + H2O in the intracellular. MNXR24752_i (EC 3.1.1.1), encoded by MetaCyc_GHWU_835_MONOMER or MetaCyc_GHWU_2021_MONOMER.
- H2O + methyl (-)-jasmonate <=> H(+) + methanol + jasmonate in the intracellular. MNXR62209_i (EC 3.1.1.1), encoded by MetaCyc_GHWU_835_MONOMER or MetaCyc_GHWU_2021_MONOMER.
- H(+) + methanol + indole-3-acetate <=> methyl indole-3-acetate + H2O in the intracellular. MNXR21002_i (EC 3.1.1.1), encoded by MetaCyc_GHWU_835_MONOMER or MetaCyc_GHWU_2021_MONOMER.
- H2O + bromochloromethane <=> 2 H(+) + Cl(-) + formaldehyde + bromide in the intracellular. Bromochloromethane halidohydrolase (EC 3.8.1.1), encoded by MetaCyc_GHWU_1083_MONOMER.
- (6S)-5,6,7,8-tetrahydrofolate + N-formylmethionyl-tRNA(fMet) <=> 10-formyltetrahydrofolate(2-) + L-methionyl-tRNA(fMet) in the intracellular. MNXR62026_i (EC 2.1.2.9), encoded by MetaCyc_GHWU_2042_MONOMER.
- H(+) + H2O + sulfoethylcysteine <=> H(+) + NH4(+) + pyruvate + coenzyme M in the intracellular. MNXR1241_i, no gene assigned.
- H2O + [tRNAArg2]-adenosine34 <=> NH4(+) + [tRNAArg2]-inosine34 in the intracellular. MNXR24109_i (EC 3.5.4.-), encoded by MetaCyc_GHWU_1629_MONOMER.
- 4 H(+) + H2O + 4 porphobilinogen(1-) <=> 4 H(+) + 4 NH4(+) + hydroxymethylbilane in the intracellular. MNXR37222_i (EC 2.5.1.61), encoded by MetaCyc_GHWU_2114_MONOMER.
- H2O + uroporphyrinogen III(8-) <=> hydroxymethylbilane in the intracellular. MNXR32575_i (EC 4.2.1.75), encoded by MetaCyc_GHWU_2117_MONOMER.
- NH4(+) + 2-oxobutanoate <=> L-homoserine zwitterion in the intracellular. MNXR5580_i (EC 4.4.1.1), encoded by MetaCyc_GHWU_1043_MONOMER or MetaCyc_GHWU_2071_MONOMER.
- L-homoserine zwitterion <=> H(+) + 2-aminobut-2-enoate: C4H6NO2 + H2O in the intracellular. RXN-14049, encoded by MetaCyc_GHWU_1043_MONOMER or MetaCyc_GHWU_2071_MONOMER.
- L-cystathionine dizwitterion <=> H(+) + 2-aminobut-2-enoate: C4H6NO2 + L-cysteine zwitterion in the intracellular. RXN-14048, encoded by MetaCyc_GHWU_1043_MONOMER or MetaCyc_GHWU_2071_MONOMER.
- H(+) + H2O + 2-(sulfomethyl)thiazolidine-4-carboxylate <=> sulfoacetaldehyde + L-cysteine zwitterion in the intracellular. MNXR4863_i, no gene assigned.
- H2O + cystine zwitterion <=> NH4(+) + pyruvate + 3-disulfanyl-L-alanine zwitterion in the intracellular. MNXR37072_i (EC 4.4.1.-), encoded by MetaCyc_GHWU_1043_MONOMER or MetaCyc_GHWU_2071_MONOMER.
- alpha-aminobutyric acid + H2O <=> 2-oxobutanoate + NH4(+) + 2 H(+) in the intracellular. RXN-14033, encoded by MetaCyc_GHWU_1043_MONOMER or MetaCyc_GHWU_2071_MONOMER.
- pyruvate + 3'-phospho-L-histidine <=> a [protein]-L-histidine + phosphoenolpyruvate in the intracellular. MNXR61613_i (EC 2.7.3.9), encoded by MetaCyc_GHWU_1771_MONOMER.
- ADP + phosphate + succinyl-CoA <=> CoA + succinate(2-) + ATP in the intracellular. MNXR64187_i (EC 6.2.1.5), encoded by MetaCyc_GHWU_1464_MONOMER or MetaCyc_GHWU_1465_MONOMER.
- H(+) + S-adenosyl-L-homocysteine + tRNA containing 5-methylaminomethyl-2-thiouridylate <=> S-adenosyl-L-methionine + a tRNA containing 5-aminomethyl-2-thiouridine in the intracellular. S-adenosyl-L-methionine:tRNA 5-methylaminomethyl-2-thiouridine methyltransferase (EC 2.1.1.61), encoded by MetaCyc_GHWU_1012_MONOMER.
- diphosphate(3-) + AMP + a 2,3,4-saturated fatty acyl CoA <=> CoA + ATP + a 2,3,4-saturated fatty acid in the intracellular. MNXR61858_i (EC 6.2.1.3), encoded by MetaCyc_GHWU_35_MONOMER or MetaCyc_GHWU_521_MONOMER.
- a biotinylated [BCCP monomer] + diphosphate(3-) + AMP <=> a [biotin-carboxyl-carrier protein monomer] + ATP + biotin in the intracellular. MNXR20176_i (EC 6.3.4.15), encoded by MetaCyc_GHWU_838_MONOMER.
- H(+) + 2 phosphate <=> diphosphate(3-) + H2O in the intracellular. diphosphate phosphohydrolase (EC 3.6.1.1), encoded by MetaCyc_GHWU_1623_MONOMER.
- 4-hydroxybenzoate + all-trans-Heptaprenyl diphosphate <=> diphosphate(3-) + 3-heptaprenyl-4-hydroxybenzoate in the intracellular. MNXR63715_i (EC 2.5.1.39), encoded by MetaCyc_GHWU_1994_MONOMER.
- H(+) + diphosphate(3-) + 3-decaprenyl-4-hydroxybenzoate <=> 4-hydroxybenzoate + all-trans-decaprenyl diphosphate in the intracellular. MNXR56197_i (EC 2.5.1.39), encoded by MetaCyc_GHWU_1994_MONOMER.
- 4-hydroxybenzoate + a polyisoprenyl diphosphate <=> diphosphate(3-) + a 4-hydroxy-3-polyprenylbenzoate in the intracellular. MNXR21421_i (EC 2.5.1.39), encoded by MetaCyc_GHWU_1994_MONOMER.
- H(+) + H2O + 8-oxo-dGTP <=> 2 H(+) + diphosphate(3-) + 8-oxo-dGMP in the intracellular. 8-oxo-dGTP diphosphohydrolase (EC 3.6.1.55), encoded by MetaCyc_GHWU_1899_MONOMER.
- 2 H(+) + diphosphate(3-) + AMP + a [tRNAIle2]-2-lysidine34 <=> a [tRNAIle2]-cytidine34 + ATP + L-lysinium(1+) in the intracellular. MNXR63196_i (EC 6.3.4.19), encoded by MetaCyc_GHWU_1732_MONOMER.
- 2'-deoxyribonucleoside triphosphate + DNA <=> diphosphate(3-) + DNA in the intracellular. Deoxynucleoside triphosphate:DNA deoxynucleotidyltransferase (EC 2.7.7.31, 2.7.7.49, 2.7.7.7), encoded by MetaCyc_GHWU_2_MONOMER or MetaCyc_GHWU_88_MONOMER or MetaCyc_GHWU_473_MONOMER or MetaCyc_GHWU_513_MONOMER or MetaCyc_GHWU_1198_MONOMER or MetaCyc_GHWU_1278_MONOMER or MetaCyc_GHWU_1354_MONOMER or MetaCyc_GHWU_1366_MONOMER or MetaCyc_GHWU_1596_MONOMER.
- DNA + an alkylated nucleobase <=> an alkylated DNA + H2O in the intracellular. MNXR61738_i (EC 3.2.2.21), encoded by MetaCyc_GHWU_905_MONOMER.
- H2O + DNA <=> DNA + a nucleoside monophosphate in the intracellular. MNXR61634_i (EC 3.1.11.1), encoded by MetaCyc_GHWU_1221_MONOMER.
- a nucleoside monophosphate <=> RNase II degradation substrate mRNA in the intracellular. MNXR36848_i (EC 3.1.13.1), encoded by MetaCyc_GHWU_307_MONOMER.
- a tRNA precursor with a 5' extension and a long 3' trailer <=> a tRNA precursor with a 5' extension and a short 3' extension + a nucleoside monophosphate in the intracellular. MNXR37998_i (EC 3.1.13.1), encoded by MetaCyc_GHWU_307_MONOMER.
- a tRNA precursor with a 5' extension and a short 3' extension <=> a single-stranded RNA + a tRNA precursor with a short 3' extension in the intracellular. MNXR19665_i (EC 3.1.26.5), encoded by MetaCyc_GHWU_307_MONOMER or MetaCyc_GHWU_25_MONOMER.
- a tRNA precursor with a 5' extension <=> a single-stranded RNA + an uncharged tRNA in the intracellular. MNXR24308_i (EC 3.1.26.5), encoded by MetaCyc_GHWU_307_MONOMER or MetaCyc_GHWU_25_MONOMER.
- RNase III mRNA processing substrate <=> RNase III processing product mRNA + 2 a single-stranded RNA in the intracellular. MNXR19663_i (EC 3.1.26.3), encoded by MetaCyc_GHWU_307_MONOMER or MetaCyc_GHWU_1726_MONOMER.
- RNase E degradation substrate mRNA <=> a single-stranded RNA in the intracellular. MNXR19661_i (EC 3.1.26.12), encoded by MetaCyc_GHWU_307_MONOMER or MetaCyc_GHWU_1370_MONOMER.
- RNase E mRNA processing substrate <=> RNase E processing product mRNA + a single-stranded RNA in the intracellular. MNXR24321_i (EC 3.1.26.12), encoded by MetaCyc_GHWU_307_MONOMER or MetaCyc_GHWU_1370_MONOMER.
- 5S rRNA + 2 a single-stranded RNA <=> 9S rRNA in the intracellular. MNXR24322_i (EC 3.1.26.12), encoded by MetaCyc_GHWU_307_MONOMER or MetaCyc_GHWU_1370_MONOMER.
- RNase G degradation substrate mRNA <=> 2 a single-stranded RNA in the intracellular. MNXR24323_i (EC 3.1.26.12), encoded by MetaCyc_GHWU_307_MONOMER or MetaCyc_GHWU_1370_MONOMER.
- a tRNA precursor with a short 3' extension <=> an uncharged tRNA + a nucleoside monophosphate in the intracellular. MNXR38002_i (EC 3.1.13.5), encoded by MetaCyc_GHWU_307_MONOMER.
- ribonucleoside diphosphate + an uncharged tRNA <=> a tRNA precursor with a short 3' extension + phosphate in the intracellular. MNXR38000_i (EC 2.7.7.56), encoded by MetaCyc_GHWU_123_MONOMER or MetaCyc_GHWU_494_MONOMER.
- H2O + a RNA-DNA hybrid <=> DNA + a nucleoside monophosphate in the intracellular. MNXR61655_i (EC 3.1.26.4), encoded by MetaCyc_GHWU_511_MONOMER or MetaCyc_GHWU_1200_MONOMER.
- H2O + a nucleoside monophosphate <=> ribonucleoside + phosphate in the intracellular. 5'-ribonucleotide phosphohydrolase (EC 3.1.3.31, 3.1.3.5), encoded by MetaCyc_GHWU_1092_MONOMER.
- a tRNA precursor with a 5' extension and a short 3' extension <=> a tRNA precursor with a 5' extension + a nucleoside monophosphate in the intracellular. MNXR38001_i (EC 3.1.13.5), encoded by MetaCyc_GHWU_307_MONOMER.
- a tRNA precursor with a 5' extension and a long 3' trailer <=> a tRNA precursor with a 5' extension + a nucleoside monophosphate in the intracellular. MNXR37944_i (EC 3.1.13.1), encoded by MetaCyc_GHWU_957_MONOMER.
- ribonucleoside diphosphate + a tRNA precursor with a 5' extension <=> a tRNA precursor with a 5' extension and a short 3' extension + phosphate in the intracellular. MNXR37999_i (EC 2.7.7.56), encoded by MetaCyc_GHWU_123_MONOMER or MetaCyc_GHWU_494_MONOMER.
- a polycistronic tRNA precursor <=> a tRNA precursor with a 5' extension and a short 3' extension + a polycistronic tRNA precursor in the intracellular. MNXR24313_i (EC 3.1.26.12), encoded by MetaCyc_GHWU_307_MONOMER or MetaCyc_GHWU_1370_MONOMER.
- a polycistronic tRNA precursor <=> a polycistronic tRNA precursor + a tRNA precursor with a 5' extension and a long 3' trailer in the intracellular. MNXR24306_i (EC 3.1.26.12), encoded by MetaCyc_GHWU_307_MONOMER or MetaCyc_GHWU_1370_MONOMER.
- DNA <=> DNA + a nucleoside monophosphate in the intracellular. MNXR36846_i (EC 3.1.11.2), encoded by MetaCyc_GHWU_492_MONOMER.
- H2O + single-stranded DNA <=> a single-stranded oligodeoxyribonucleotide + a nucleoside monophosphate in the intracellular. MNXR61637_i (EC 3.1.11.6), encoded by MetaCyc_GHWU_1102_MONOMER or MetaCyc_GHWU_1388_MONOMER.
- H2O + oligonucleotide <=> a nucleoside monophosphate in the intracellular. MNXR61639_i (EC 3.1.13.3), encoded by MetaCyc_GHWU_1094_MONOMER.
- RNase R degradation substrate RNA: + H2O <=> a nucleoside monophosphate + a diribonucleotide: in the intracellular. RXN0-7023, encoded by MetaCyc_GHWU_957_MONOMER.
- H(+) + a nucleoside monophosphate <=> a nucleoside 3',5'-cyclic phosphate + H2O in the intracellular. 3',5'-Cyclic-nucleotide 5'-nucleotidohydrolase (EC 3.1.4.17), encoded by MetaCyc_GHWU_1405_MONOMER or MetaCyc_GHWU_2174_MONOMER.
- diphosphate(3-) + AMP + acetoacetyl-CoA <=> CoA + acetoacetate + ATP in the intracellular. MNXR61848_i (EC 6.2.1.16), encoded by MetaCyc_GHWU_624_MONOMER.
- acetoacetate + butanoyl-CoA <=> butyrate + acetoacetyl-CoA in the intracellular. MNXR61623_i (EC 2.8.3.9), no gene assigned.
- H2O + acetyl-CoA(4-) + acetoacetyl-CoA <=> H(+) + CoA + (3S)-3-hydroxy-3-methylglutaryl-CoA(5-) in the intracellular. MNXR61984_i (EC 2.3.3.10), no gene assigned.
- acetoacetate + L-3-aminobutanoyl-CoA(3-) <=> acetyl-CoA(4-) + (5S)-5-amino-3-oxohexanoic acid zwitterion in the intracellular. MNXR20687_i, no gene assigned.
- H(+) + CoA + N(6')-acetylkanamycin B(4+) <=> acetyl-CoA(4-) + kanamycin B(5+) in the intracellular. Acetyl-CoA:kanamycin-B N6'-acetyltransferase (EC 2.3.1.82), encoded by MetaCyc_GHWU_683_MONOMER.
- H2O + 3-[(3aS,4S,5R,7aS)-5-hydroxy-7a-methyl-1-oxo-octahydro-1H-inden-4-yl]-3-oxopropanoyl-CoA <=> H(+) + 3-[(3aS,4S,5R,7aS)-5-hydroxy-7a-methyl-1-oxo-octahydro-1H-indene-4-carboxylate + acetyl-CoA(4-) in the intracellular. MNXR22346_i (EC 3.1.2.-), no gene assigned.
- H(+) + CoA + dTDP-4-acetamido-4,6-dideoxy-D-galactose <=> dTDP-4-amino-4,6-dideoxy-D-galactose + acetyl-CoA(4-) in the intracellular. TDPFUCACTRANS-RXN.c (EC 2.3.1.-, 2.3.1.210), no gene assigned.
- dTDP-4-amino-4,6-dideoxy-D-galactose + 2-oxoglutarate <=> dTDP-4-dehydro-6-deoxy-alpha-D-glucose + L-glutamate in the intracellular. dTDP-4-amino-4,6-dideoxy-D-galactose:2-oxoglutarate aminotransferase (EC 2.6.1.-, 2.6.1.59), encoded by MetaCyc_GHWU_696_MONOMER.
- a 5,10-methylene-tetrahydrofolate + ATP + L-glutamate <=> a 5,10-methylene-tetrahydrofolate + ADP + phosphate in the intracellular. MNXR37935_i (EC 6.3.2.17), encoded by MetaCyc_GHWU_757_MONOMER.
- ATP + an N10-formyl-tetrahydrofolate + L-glutamate <=> ADP + an N10-formyl-tetrahydrofolate + phosphate in the intracellular. MNXR37110_i (EC 6.3.2.17), encoded by MetaCyc_GHWU_757_MONOMER.
- a tetrahydrofolate-glutamate + ATP + L-glutamate <=> a tetrahydrofolate-glutamate + ADP + phosphate in the intracellular. MNXR37108_i (EC 6.3.2.17), encoded by MetaCyc_GHWU_757_MONOMER.
- ATP + alpha-N-peptidyl-L-glutamate + L-glutamate <=> a [protein] α-L-glu-α-L-glu + ADP + phosphate in the intracellular. MNXR38010_i (EC 6.3.2.-), encoded by MetaCyc_GHWU_1826_MONOMER.
- H(+) + 2-oxoglutarate + an aminated amine donor <=> L-glutamate + a deaminated amine donor in the intracellular. MNXR62712_i (EC 2.6.1.-), no gene assigned.
- H(+) + CoA + N(1)-acetylsperminium(3+) <=> acetyl-CoA(4-) + spermine(4+) in the intracellular. MNXR1597_i (EC 2.3.1.57, 2.6.1.29), encoded by MetaCyc_GHWU_331_MONOMER.
- H(+) + CoA + N(1)-acetylspermidine <=> spermidine(3+) + acetyl-CoA(4-) in the intracellular. MNXR4886_i (EC 2.3.1.57), encoded by MetaCyc_GHWU_331_MONOMER.
- H(+) + CoA + Aliphatic-N-Acetyl-Diamines <=> an aliphatic α,ω-diamine + acetyl-CoA(4-) in the intracellular. MNXR20296_i (EC 2.3.1.57), encoded by MetaCyc_GHWU_331_MONOMER.
- CoA + a ribosomal protein-N-acetyl-L-alanine <=> acetyl-CoA(4-) + a ribosomal protein-L-alanine in the intracellular. MNXR19372_i (EC 2.3.1.128), encoded by MetaCyc_GHWU_668_MONOMER or MetaCyc_GHWU_1347_MONOMER.
- CoA + 3-oxohexanoyl-CoA <=> acetyl-CoA(4-) + butanoyl-CoA in the intracellular. MNXR62627_i (EC 2.3.1.16), encoded by MetaCyc_GHWU_1260_MONOMER.
- CoA + 3,22-dioxochol-4-en-24-oyl-CoA <=> acetyl-CoA(4-) + 3-oxo-23,24-bisnorchol-4-en-22-oyl-CoA in the intracellular. MNXR22325_i (EC 2.3.1.16), encoded by MetaCyc_GHWU_1260_MONOMER.